GCA_000024265.1 (dienerlab/2026_strain_course): gondoate biosynthesis (anaerobic)
Organism: an organism or community that the file does not name
76 reactions and 10 genes.

- H+ + NADH + (2E)-Dodecenoyl-[acp] -> NAD + Dodecanoyl-ACP in the cytosol. Dodecanoyl-[acyl-carrier protein]:malonyl-CoA C-acyltransferase(decarboxylating, oxoacyl- and enoyl-reducing) (EC 2.3.1.85, 2.3.1.86), encoded by CP001726_1_1790 or CP001726_1_1815 or CP001726_1_1828 or CP001726_1_1850 or CP001726_1_1985 or CP001726_1_2874 or CP001726_1_3093.
- H+ + Dodecanoyl-ACP + Malonyl-acyl-carrierprotein- -> CO2 + 3-oxotetradecanoyl-acp + ACP in the cytosol. dodecanoyl-[acyl-carrier-protein]:malonyl-[acyl-carrier-protein] C-acyltransferase (decarboxylating) (EC 2.3.1.85, 2.3.1.86), encoded by CP001726_1_1790 or CP001726_1_1815 or CP001726_1_1828 or CP001726_1_1850 or CP001726_1_1982 or CP001726_1_1983 or CP001726_1_2874 or CP001726_1_2883 or CP001726_1_3093.
- NADP + HMA <-> H+ + NADPH + 3-oxotetradecanoyl-acp in the cytosol. (3R)-3-Hydroxytetradecanoyl-[acyl-carrier-protein]:NADP+ oxidoreductase (EC 2.3.1.85, 2.3.1.86), encoded by CP001726_1_1790 or CP001726_1_1815 or CP001726_1_1828 or CP001726_1_1850 or CP001726_1_1983 or CP001726_1_2874 or CP001726_1_3093.
- (R)-3-Hydroxybutanoyl-[acyl-carrier protein] -> H2O + But-2-enoyl-[acyl-carrier protein] in the cytosol. (3R)-3-Hydroxybutanoyl-[acyl-carrier-protein] hydro-lyase (EC 4.2.1.59), no gene assigned.
- H+ + NADH + But-2-enoyl-[acyl-carrier protein] -> NAD + Butyryl-ACP in the cytosol. Butyryl-[acyl-carrier protein]:malonyl-CoA C-acyltransferase(decarboxylating, oxoacyl- and enoyl-reducing) (EC 2.3.1.85, 2.3.1.86), encoded by CP001726_1_1790 or CP001726_1_1815 or CP001726_1_1828 or CP001726_1_1850 or CP001726_1_1985 or CP001726_1_2874 or CP001726_1_3093.
- H+ + Butyryl-ACP + Malonyl-acyl-carrierprotein- -> CO2 + 3-Oxohexanoyl-[acp] + ACP in the cytosol. butyryl-[acyl-carrier protein]:malonyl-[acyl-carrier-protein] C-acyltransferase (decarboxylating) (EC 2.3.1.85, 2.3.1.86), encoded by CP001726_1_1790 or CP001726_1_1815 or CP001726_1_1828 or CP001726_1_1850 or CP001726_1_1982 or CP001726_1_1983 or CP001726_1_2874 or CP001726_1_2883 or CP001726_1_3093.
- NADP + D-3-Hydroxyhexanoyl-[acp] <-> H+ + NADPH + 3-Oxohexanoyl-[acp] in the cytosol. (3R)-3-Hydroxyhexanoyl-[acyl-carrier-protein]:NADP+ oxidoreductase (EC 2.3.1.85, 2.3.1.86), encoded by CP001726_1_1790 or CP001726_1_1815 or CP001726_1_1828 or CP001726_1_1850 or CP001726_1_1983 or CP001726_1_2874 or CP001726_1_3093.
- (R)-3-Hydroxyacyl-[acyl-carrier protein] <-> H2O + But-2-enoyl-[acyl-carrier protein] in the cytosol. 3-hydroxyacyl-[acyl-carrier-protein] dehydratase (n-C4:0) (EC 4.2.1.59), no gene assigned.
- D-3-Hydroxyhexanoyl-[acp] <-> H2O + (2E)-Hexenoyl-[acp] in the cytosol. (3R)-3-Hydroxybutanoyl-[acyl-carrier-protein] hydro-lyase (EC 2.3.1.85, 2.3.1.86), encoded by CP001726_1_1790 or CP001726_1_1815 or CP001726_1_1828 or CP001726_1_1850 or CP001726_1_1983 or CP001726_1_2874 or CP001726_1_3093.
- H+ + NADH + (2E)-Hexenoyl-[acp] -> NAD + Hexanoyl-ACP in the cytosol. Hexanoyl-[acyl-carrier protein]:malonyl-CoA C-acyltransferase(decarboxylating, oxoacyl- and enoyl-reducing) (EC 2.3.1.85, 2.3.1.86), encoded by CP001726_1_1790 or CP001726_1_1815 or CP001726_1_1828 or CP001726_1_1850 or CP001726_1_1985 or CP001726_1_2874 or CP001726_1_3093.
- H+ + Hexanoyl-ACP + Malonyl-acyl-carrierprotein- -> CO2 + 3-oxooctanoyl-acp + ACP in the cytosol. hexanoyl-[acyl-carrier protein]:malonyl-[acyl-carrier-protein] C-acyltransferase (decarboxylating) (EC 2.3.1.85, 2.3.1.86), encoded by CP001726_1_1790 or CP001726_1_1815 or CP001726_1_1828 or CP001726_1_1850 or CP001726_1_1982 or CP001726_1_1983 or CP001726_1_2874 or CP001726_1_2883 or CP001726_1_3093.
- NADP + (R)-3-Hydroxyoctanoyl-[acyl-carrier protein] <-> H+ + NADPH + 3-oxooctanoyl-acp in the cytosol. (3R)-3-Hydroxyoctanoyl-[acyl-carrier-protein]:NADP+ oxidoreductase (EC 2.3.1.85, 2.3.1.86), encoded by CP001726_1_1790 or CP001726_1_1815 or CP001726_1_1828 or CP001726_1_1850 or CP001726_1_1983 or CP001726_1_2874 or CP001726_1_3093.
- R-3-hydroxypalmitoyl-acyl-carrierprotein- <-> H2O + (2E)-Hexadecenoyl-[acp] in the cytosol. (3R)-3-Hydroxypalmitoyl-[acyl-carrier-protein] hydro-lyase (EC 2.3.1.85, 2.3.1.86), encoded by CP001726_1_1790 or CP001726_1_1815 or CP001726_1_1828 or CP001726_1_1850 or CP001726_1_1983 or CP001726_1_2874 or CP001726_1_3093.
- H+ + NADH + (2E)-Hexadecenoyl-[acp] -> NAD + hexadecanoyl-acp in the cytosol. Hexadecanoyl-[acyl-carrier protein]:malonyl-CoA C-acyltransferase(decarboxylating, oxoacyl- and enoyl-reducing) (EC 2.3.1.85, 2.3.1.86), encoded by CP001726_1_1790 or CP001726_1_1815 or CP001726_1_1828 or CP001726_1_1850 or CP001726_1_1985 or CP001726_1_2874 or CP001726_1_3093.
- H+ + NADH + (2E)-Hexadecenoyl-[acp] -> NAD + Palmitoyl-ACP in the cytosol. trans hexadecenoyl-[acp] reductase (EC 1.3.1.9), encoded by CP001726_1_1985.
- H+ + Malonyl-acyl-carrierprotein- + Palmitoyl-ACP -> CO2 + ACP + 3-Oxooctadecanoyl-[acyl-carrier protein] in the cytosol. 3-oxoacyl-[acyl-carrier-protein] synthase (n-C18:0) (EC 2.3.1.179, 2.3.1.41), encoded by CP001726_1_1982.
- H+ + NADPH + 3-Oxooctadecanoyl-[acyl-carrier protein] <-> NADP + R-3-Hydroxyoctadecanoyl-acyl-carrierprotein- in the cytosol. 3-oxoacyl-[acyl-carrier-protein] reductase (n-C18:0) (EC 1.1.1.100), no gene assigned.
- R-3-Hydroxyoctadecanoyl-acyl-carrierprotein- -> H2O + trans-octadec-2-enoyl-[acyl-carrier protein] in the cytosol. 3-hydroxyacyl-[acyl-carrier-protein] dehydratase (n-C18:0) (EC 4.2.1.59), no gene assigned.
- (R)-3-Hydroxyoctanoyl-[acyl-carrier protein] -> H2O + (2E)-Octenoyl-[acp] in the cytosol. (3R)-3-Hydroxybutanoyl-[acyl-carrier-protein] hydro-lyase (EC 2.3.1.85, 2.3.1.86), encoded by CP001726_1_1790 or CP001726_1_1815 or CP001726_1_1828 or CP001726_1_1850 or CP001726_1_1983 or CP001726_1_2874 or CP001726_1_3093.
- H+ + NADH + (2E)-Octenoyl-[acp] -> NAD + Octanoyl-ACP in the cytosol. Octanoyl-[acyl-carrier protein]:malonyl-CoA C-acyltransferase(decarboxylating, oxoacyl- and enoyl-reducing) (EC 2.3.1.85, 2.3.1.86), encoded by CP001726_1_1790 or CP001726_1_1815 or CP001726_1_1828 or CP001726_1_1850 or CP001726_1_1985 or CP001726_1_2874 or CP001726_1_3093.
- H+ + Octanoyl-ACP + Malonyl-acyl-carrierprotein- -> CO2 + 3-oxodecanoyl-acp + ACP in the cytosol. Octanoyl-[acyl-carrier protein]:malonyl-[acyl-carrier-protein] C-acyltransferase (decarboxylating) (EC 2.3.1.85, 2.3.1.86), encoded by CP001726_1_1790 or CP001726_1_1815 or CP001726_1_1828 or CP001726_1_1850 or CP001726_1_1982 or CP001726_1_1983 or CP001726_1_2874 or CP001726_1_2883 or CP001726_1_3093.
- H+ + NADPH + 3-oxodecanoyl-acp -> NADP + (R)-3-Hydroxydecanoyl-[acyl-carrier protein] in the cytosol. (3R)-3-Hydroxydecanoyl-[acyl-carrier-protein]:NADP+ oxidoreductase (EC 2.3.1.85, 2.3.1.86), encoded by CP001726_1_1790 or CP001726_1_1815 or CP001726_1_1828 or CP001726_1_1850 or CP001726_1_1983 or CP001726_1_2874 or CP001726_1_3093.
- (R)-3-Hydroxydecanoyl-[acyl-carrier protein] <-> H2O + (2E)-Decenoyl-[acp] in the cytosol. (3R)-3-Hydroxybutanoyl-[acyl-carrier-protein] hydro-lyase (EC 2.3.1.85, 2.3.1.86), encoded by CP001726_1_1790 or CP001726_1_1815 or CP001726_1_1828 or CP001726_1_1850 or CP001726_1_1983 or CP001726_1_2874 or CP001726_1_3093.
- H+ + NADH + (2E)-Decenoyl-[acp] -> NAD + Decanoyl-ACP in the cytosol. Decanoyl-[acyl-carrier protein]:malonyl-CoA C-acyltransferase(decarboxylating, oxoacyl- and enoyl-reducing) (EC 2.3.1.85, 2.3.1.86), encoded by CP001726_1_1790 or CP001726_1_1815 or CP001726_1_1828 or CP001726_1_1850 or CP001726_1_1985 or CP001726_1_2874 or CP001726_1_3093.
- H+ + Decanoyl-ACP + Malonyl-acyl-carrierprotein- -> CO2 + 3-oxododecanoyl-acp + ACP in the cytosol. Decanoyl-[acyl-carrier protein]:malonyl-[acyl-carrier-protein] C-acyltransferase (decarboxylating) (EC 2.3.1.85, 2.3.1.86), encoded by CP001726_1_1790 or CP001726_1_1815 or CP001726_1_1828 or CP001726_1_1850 or CP001726_1_1982 or CP001726_1_1983 or CP001726_1_2874 or CP001726_1_2883 or CP001726_1_3093.
- NADP + D-3-Hydroxydodecanoyl-[acp] <-> H+ + NADPH + 3-oxododecanoyl-acp in the cytosol. (3R)-3-Hydroxydodecanoyl-[acyl-carrier-protein]:NADP+ oxidoreductase (EC 2.3.1.85, 2.3.1.86), encoded by CP001726_1_1790 or CP001726_1_1815 or CP001726_1_1828 or CP001726_1_1850 or CP001726_1_1983 or CP001726_1_2874 or CP001726_1_3093.
- HMA <-> H2O + (2E)-Tetradecenoyl-[acp] in the cytosol. (3R)-3-Hydroxypalmitoyl-[acyl-carrier-protein] hydro-lyase (EC 2.3.1.85, 2.3.1.86), encoded by CP001726_1_1790 or CP001726_1_1815 or CP001726_1_1828 or CP001726_1_1850 or CP001726_1_1983 or CP001726_1_2874 or CP001726_1_3093.
- H+ + NADH + (2E)-Tetradecenoyl-[acp] -> NAD + Myristoyl-ACP in the cytosol. Tetradecanoyl-[acyl-carrier protein]:malonyl-CoA C-acyltransferase(decarboxylating, oxoacyl- and enoyl-reducing) (EC 2.3.1.85, 2.3.1.86), encoded by CP001726_1_1790 or CP001726_1_1815 or CP001726_1_1828 or CP001726_1_1850 or CP001726_1_1985 or CP001726_1_2874 or CP001726_1_3093.
- H+ + Myristoyl-ACP + Malonyl-acyl-carrierprotein- -> CO2 + 3-oxohexadecanoyl-acp + ACP in the cytosol. Tetradecanoyl-[acyl-carrier protein]:malonyl-[acyl-carrier-protein] C-acyltransferase (decarboxylating) (EC 2.3.1.85, 2.3.1.86), encoded by CP001726_1_1790 or CP001726_1_1815 or CP001726_1_1828 or CP001726_1_1850 or CP001726_1_1982 or CP001726_1_1983 or CP001726_1_2874 or CP001726_1_2883 or CP001726_1_3093.
- NADP + R-3-hydroxypalmitoyl-acyl-carrierprotein- <-> H+ + NADPH + 3-oxohexadecanoyl-acp in the cytosol. (3R)-3-Hydroxypalmitoyl-[acyl-carrier-protein]:NADP+ oxidoreductase (EC 2.3.1.85, 2.3.1.86), encoded by CP001726_1_1790 or CP001726_1_1815 or CP001726_1_1828 or CP001726_1_1850 or CP001726_1_1983 or CP001726_1_2874 or CP001726_1_3093.
- NADP + (R)-3-Hydroxybutanoyl-[acyl-carrier protein] <-> H+ + NADPH + Acetoacetyl-ACP in the cytosol. (3R)-3-Hydroxybutanoyl-[acyl-carrier protein]:NADP+ oxidoreductase (EC 2.3.1.85, 2.3.1.86), encoded by CP001726_1_1790 or CP001726_1_1815 or CP001726_1_1828 or CP001726_1_1850 or CP001726_1_1983 or CP001726_1_2874 or CP001726_1_3093.
- H+ + NADPH + 4-methyl-3-oxo-hexanoyl-ACP <-> NADP + 4-methyl-3-hydroxy-hexanoyl-ACP in the cytosol. 4-methyl-3-oxo-hexanoyl-ACP:NADP+ oxidoreductase (EC 1.1.1.100), no gene assigned.
- H+ + NADPH + 6-methyl-3-oxo-octanoyl-ACP <-> NADP + 6-methyl-3-hydroxy-octanoyl-ACP in the cytosol. 6-methyl-3-oxo-octanoyl-ACP:NADP+ oxidoreductase (EC 1.1.1.100), no gene assigned.
- H+ + NADPH + 8-methyl-3-oxo-decanoyl-ACP <-> NADP + 8-methyl-3-hydroxy-decanoyl-ACP in the cytosol. 8-methyl-3-oxo-decanoyl-ACP:NADP+ oxidoreductase (EC 1.1.1.100), no gene assigned.
- H+ + NADPH + 10-methyl-3-oxo-dodecanoyl-ACP <-> NADP + 10-methyl-3-hydroxy-dodecanoyl-ACP in the cytosol. 10-methyl-3-oxo-dodecanoyl-ACP:NADP+ oxidoreductase (EC 1.1.1.100), no gene assigned.
- H+ + NADPH + 12-methyl-3-oxo-tetra-decanoyl-ACP <-> NADP + 12-methyl-3-hydroxy-tetra-decanoyl-ACP in the cytosol. 12-methyl-3-oxo-tetra-decanoyl-ACP:NADP+ oxidoreductase (EC 1.1.1.100), no gene assigned.
- H+ + NADPH + 14-methyl-3-oxo-hexa-decanoyl-ACP <-> NADP + 14-methyl-3-hydroxy-hexa-decanoyl-ACP in the cytosol. 14-methyl-3-oxo-hexa-decanoyl-ACP:NADP+ oxidoreductase (EC 1.1.1.100), no gene assigned.
- H+ + NADPH + 5-methyl-3-oxo-hexanoyl-ACP <-> NADP + 5-methyl-3-hydroxy-hexanoyl-ACP in the cytosol. 5-methyl-3-oxo-hexanoyl-ACP:NADP+ oxidoreductase (EC 1.1.1.100), no gene assigned.
- H+ + NADPH + 7-methyl-3-oxo-octanoyl-ACP <-> NADP + 7-methyl-3-hydroxy-octanoyl-ACP in the cytosol. 7-methyl-3-oxo-octanoyl-ACP:NADP+ oxidoreductase (EC 1.1.1.100), no gene assigned.
- H+ + NADPH + 9-methyl-3-oxo-decanoyl-ACP <-> NADP + 9-methyl-3-hydroxy-decanoyl-ACP in the cytosol. 9-methyl-3-oxo-decanoyl-ACP:NADP+ oxidoreductase (EC 1.1.1.100), no gene assigned.
- H+ + NADPH + 11-methyl-3-oxo-dodecanoyl-ACP <-> NADP + 11-methyl-3-hydroxy-dodecanoyl-ACP in the cytosol. 11-methyl-3-oxo-dodecanoyl-ACP:NADP+ oxidoreductase (EC 1.1.1.100), no gene assigned.
- H+ + NADPH + 13-methyl-3-oxo-tetra-decanoyl-ACP <-> NADP + 13-methyl-3-hydroxy-tetra-decanoyl-ACP in the cytosol. 13-methyl-3-oxo-tetra-decanoyl-ACP:NADP+ oxidoreductase (EC 1.1.1.100), no gene assigned.
- H+ + NADPH + 15-methyl-3-oxo-hexa-decanoyl-ACP <-> NADP + 15-methyl-3-hydroxy-hexa-decanoyl-ACP in the cytosol. 15-methyl-3-oxo-hexa-decanoyl-ACP:NADP+ oxidoreductase (EC 1.1.1.100), no gene assigned.
- H+ + NADPH + 4-methyl-3-oxo-pentanoyl-ACP <-> NADP + 4-methyl-3-hydroxy-pentanoyl-ACP in the cytosol. 4-methyl-3-oxo-pentanoyl-ACP:NADP+ oxidoreductase (EC 1.1.1.100), no gene assigned.
- H+ + NADPH + 6-methyl-3-oxo-heptanoyl-ACP <-> NADP + 6-methyl-3-hydroxy-heptanoyl-ACP in the cytosol. 6-methyl-3-oxo-heptanoyl-ACP:NADP+ oxidoreductase (EC 1.1.1.100), no gene assigned.
- H+ + NADPH + 8-methyl-3-oxo-nonanoyl-ACP <-> NADP + 8-methyl-3-hydroxy-nonanoyl-ACP in the cytosol. 8-methyl-3-oxo-nonanoyl-ACP:NADP+ oxidoreductase (EC 1.1.1.100), no gene assigned.
- H+ + NADPH + 10-methyl-3-oxo-undecanoyl-ACP <-> NADP + 10-methyl-3-hydroxy-undecanoyl-ACP in the cytosol. 10-methyl-3-oxo-undecanoyl-ACP:NADP+ oxidoreductase (EC 1.1.1.100), no gene assigned.
- H+ + NADPH + 12-methyl-3-oxo-tridecanoyl-ACP <-> NADP + 12-methyl-3-hydroxy-tridecanoyl-ACP in the cytosol. 12-methyl-3-oxo-tridecanoyl-ACP:NADP+ oxidoreductase (EC 1.1.1.100), no gene assigned.
- H+ + NADPH + 14-methyl-3-oxo-pentadecanoyl-ACP <-> NADP + 14-methyl-3-hydroxy-pentadecanoyl-ACP in the cytosol. 14-methyl-3-oxo-pentadecanoyl-ACP:NADP+ oxidoreductase (EC 1.1.1.100), no gene assigned.
- H+ + NADPH + 3-Oxooctodecanoyl-ACP <-> NADP + 3-Hydroxyoctodecanoyl-ACP in the cytosol. 3-Hydroxyoctodecanoyl-ACP:NADP+ oxidoreductase (EC 1.1.1.100), no gene assigned.
- H+ + NADH + trans-2,3-Dehydroacyl-[acyl-carrier protein] -> NAD + Acyl-[acyl-carrier protein] in the cytosol. acyl-[acyl-carrier-protein]:NAD+ oxidoreductase (EC 1.3.1.9), encoded by CP001726_1_1985.
- R-3-hydroxypalmitoyl-acyl-carrierprotein- <-> H2O + 2-Hexadecenoyl-[acyl-carrier protein] in the cytosol. (3R)-3-Hydroxypalmitoyl-[acyl-carrier protein] hydro-lyase (EC 4.2.1.59), no gene assigned.
- H+ + NADH + (2E)-Octadecenoyl-[acp] -> NAD + Stearoyl-[acyl-carrier protein] in the cytosol. rxn07579 (EC 1.3.1.9), encoded by CP001726_1_1985.
- H+ + Malonyl-acyl-carrierprotein- + cis-dec-3-enoyl-[acyl-carrier protein] -> CO2 + ACP + 3-oxo-cis-dodec-5-enoyl-[acyl-carrier protein] in the cytosol. 3-oxoacyl-[acyl-carrier-protein] synthase (n-C12:1) (EC 2.3.1.179, 2.3.1.41), encoded by CP001726_1_1982.
- H+ + NADPH + 3-oxo-cis-dodec-5-enoyl-[acyl-carrier protein] <-> NADP + (R)-3-hydroxy-cis-dodec-5-enoyl-[acyl-carrier protein] in the cytosol. 3-oxoacyl-[acyl-carrier-protein] reductase (n-C12:1) (EC 1.1.1.100), no gene assigned.
- (R)-3-hydroxy-cis-dodec-5-enoyl-[acyl-carrier protein] -> H2O + trans-3-cis-5-dodecenoyl-[acyl-carrier protein] in the cytosol. 3-hydroxyacyl-[acyl-carrier-protein] dehydratase (n-C12:1) (EC 4.2.1.59), no gene assigned.
- H+ + NADH + trans-3-cis-5-dodecenoyl-[acyl-carrier protein] <-> NAD + cis-dodec-5-enoyl-[acyl-carrier protein] in the cytosol. enoyl-[acyl-carrier-protein] reductase (NADH) (n-C12:1) (EC 1.3.1.9), encoded by CP001726_1_1985.
- H+ + Malonyl-acyl-carrierprotein- + cis-dodec-5-enoyl-[acyl-carrier protein] -> CO2 + ACP + 3-oxo-cis-myristol-7-eoyl-[acyl-carrier protein] in the cytosol. 3-oxoacyl-[acyl-carrier-protein] synthase (n-C14:1) (EC 2.3.1.179, 2.3.1.41), encoded by CP001726_1_1982.
- H+ + NADPH + 3-oxo-cis-myristol-7-eoyl-[acyl-carrier protein] <-> NADP + (R)-3-hydroxy-cis-myristol-7-eoyl-[acyl-carrier protein] in the cytosol. 3-oxoacyl-[acyl-carrier-protein] reductase (n-C14:1) (EC 1.1.1.100), no gene assigned.
- (R)-3-hydroxy-cis-myristol-7-eoyl-[acyl-carrier protein] -> H2O + trans-3-cis-7-myristoleoyl-[acyl-carrier protein] in the cytosol. 3-hydroxyacyl-[acyl-carrier-protein] dehydratase (n-C14:1) (EC 4.2.1.59), no gene assigned.
- H+ + NADH + trans-3-cis-7-myristoleoyl-[acyl-carrier protein] <-> NAD + Tetradecenoyl-ACP in the cytosol. enoyl-[acyl-carrier-protein] reductase (NADH) (n-C14:1) (EC 1.3.1.9), encoded by CP001726_1_1985.
- H+ + Malonyl-acyl-carrierprotein- + Tetradecenoyl-ACP -> CO2 + ACP + 3-oxo-cis-palm-9-eoyl-[acyl-carrier protein] in the cytosol. 3-oxoacyl-[acyl-carrier-protein] synthase (n-C16:1) (EC 2.3.1.179, 2.3.1.41), encoded by CP001726_1_1982.
- H+ + NADPH + 3-oxo-cis-palm-9-eoyl-[acyl-carrier protein] <-> NADP + (R)-3-hydroxy-cis-palm-9-eoyl-[acyl-carrier protein] in the cytosol. 3-oxoacyl-[acyl-carrier-protein] reductase (n-C16:1) (EC 1.1.1.100), no gene assigned.
- (R)-3-hydroxy-cis-palm-9-eoyl-[acyl-carrier protein] -> H2O + trans-3-cis-9-palmitoleoyl-[acyl-carrier protein] in the cytosol. 3-hydroxyacyl-[acyl-carrier-protein] dehydratase (n-C16:1) (EC 4.2.1.59), no gene assigned.
- H+ + NADH + trans-3-cis-9-palmitoleoyl-[acyl-carrier protein] <-> NAD + Hexadecenoyl-ACP in the cytosol. enoyl-[acyl-carrier-protein] reductase (NADH) (n-C16:1) (EC 1.3.1.9), encoded by CP001726_1_1985.
- H+ + Malonyl-acyl-carrierprotein- + Hexadecenoyl-ACP -> CO2 + ACP + 3-oxo-cis-vacc-11-enoyl-[acyl-carrier protein] in the cytosol. 3-oxoacyl-[acyl-carrier-protein] synthase (n-C18:1) (EC 2.3.1.179, 2.3.1.41), encoded by CP001726_1_1982.
- H+ + NADPH + 3-oxo-cis-vacc-11-enoyl-[acyl-carrier protein] <-> NADP + (R)-3-hydroxy-cis-vacc-11-enoyl-[acyl-carrier protein] in the cytosol. 3-oxoacyl-[acyl-carrier-protein] reductase (n-C18:1) (EC 1.1.1.100), no gene assigned.
- (R)-3-hydroxy-cis-vacc-11-enoyl-[acyl-carrier protein] -> H2O + trans-3-cis-11-vacceoyl-[acyl-carrier protein] in the cytosol. 3-hydroxyacyl-[acyl-carrier-protein] dehydratase (n-C18:1) (EC 4.2.1.59), no gene assigned.
- H+ + NADH + trans-3-cis-11-vacceoyl-[acyl-carrier protein] <-> NAD + Octadecenoyl-ACP in the cytosol. enoyl-[acyl-carrier-protein] reductase (NADH) (n-C18:1) (EC 1.3.1.9), encoded by CP001726_1_1985.
- 12 H+ + 8 NADPH + 4 Malonyl-acyl-carrierprotein- + Iso-C6:0 ACP -> 4 H2O + 4 CO2 + 8 NADP + 4 ACP + Iso-C14:0 ACP in the cytosol. b-ketoacyl synthetase (Iso-C14:0) (EC 2.3.1.179, 2.3.1.41), encoded by CP001726_1_1982.
- 12 H+ + 8 NADPH + 4 Malonyl-acyl-carrierprotein- + Iso-C7:0 ACP -> 4 H2O + 4 CO2 + 8 NADP + 4 ACP + iso-C15:0 ACP in the cytosol. b-ketoacyl synthetase (Iso-C15:0) (EC 2.3.1.179, 2.3.1.41), encoded by CP001726_1_1982.
- 15 H+ + 10 NADPH + 5 Malonyl-acyl-carrierprotein- + Fatty Acid (n-C5:0 ACP) -> 5 H2O + 5 CO2 + 10 NADP + 5 ACP + pentadecanoyl-ACP (n-C15:0ACP) in the cytosol. b-ketoacyl synthetase (C15:0) (EC 2.3.1.179, 2.3.1.41), encoded by CP001726_1_1982.
- 15 H+ + 10 NADPH + 5 Malonyl-acyl-carrierprotein- + Iso-C6:0 ACP -> 5 H2O + 5 CO2 + 10 NADP + 5 ACP + Iso-C16:0 ACP in the cytosol. b-ketoacyl synthetase (Iso-C16:0) (EC 2.3.1.179, 2.3.1.41), encoded by CP001726_1_1982.
- 18 H+ + 12 NADPH + 6 Malonyl-acyl-carrierprotein- + Fatty Acid (n-C5:0 ACP) -> 6 H2O + 6 CO2 + 12 NADP + 6 ACP + heptadecanoyl-ACP (n-C17:0ACP) in the cytosol. b-ketoacyl synthetase (C17:0) (EC 2.3.1.179, 2.3.1.41), encoded by CP001726_1_1982.
- H+ + Malonyl-acyl-carrierprotein- -> CO2 + Acetyl-ACP in the cytosol. MALONYL-ACPDECARBOX-RXN (EC 2.3.1.179, 2.3.1.41), encoded by CP001726_1_1982.
- H+ + Malonyl-acyl-carrierprotein- + Acetyl-ACP -> CO2 + Acetoacetyl-ACP + ACP in the cytosol. Acyl-[acyl-carrier-protein]:malonyl-[acyl-carrier-protein] C-acyltransferase (decarboxylating) (EC 2.3.1.85, 2.3.1.86), encoded by CP001726_1_1790 or CP001726_1_1815 or CP001726_1_1828 or CP001726_1_1850 or CP001726_1_1982 or CP001726_1_1983 or CP001726_1_2874 or CP001726_1_2883 or CP001726_1_3093.